Propanoate metabolism in Latilactobacillus curvatus
Subsystem of Latilactobacillus_curvatus_ELA214002_testmultiplegenomes (TheMEMOLab/SalmonMicrobialGenomeAtlas_SMGA), a genome-scale metabolic model of Latilactobacillus curvatus. It holds 4 reactions and 3 genes.

reaction | equation | compartment | EC | gene rule | PMID
ACOAR: Acylyl-CoA reductase | proton + Nicotinamide adenine dinucleotide phosphate - reduced + acryloyl-CoA(4-) <-> Nicotinamide adenine dinucleotide phosphate + Propanoyl-CoA | cytosol | - | Latilactobacillus_curvatus_ELA214002__testmultiplegenomes.RAST.CDS.763 | -
PTA2: Phosphate acetyltransferase | hydrogenphosphate + Propanoyl-CoA -> Coenzyme A + Propanoyl phosphate | cytosol | 2.3.1.222, 2.3.1.8 | Latilactobacillus_curvatus_ELA214002__testmultiplegenomes.RAST.CDS.742 | -
MALCOAPYRCT: Malonyl CoA pyruvate carboxytransferase | Malonyl-CoA + Pyruvate <-> Acetyl-CoA + Oxaloacetate | cytosol | - | - | -
OBTFL: 2-Oxobutanoate formate lyase | 2-Oxobutanoate + Coenzyme A -> Formate + Propanoyl-CoA | cytosol | 2.3.1, 2.3.1.54 | Latilactobacillus_curvatus_ELA214002__testmultiplegenomes.RAST.CDS.119 | -